One subsystem of Lactobacillus salivarius strain An128 (Tjmoutinho/Lactobacillus), a genome-scale metabolic model of Ligilactobacillus salivarius: 4 reactions and 4 genes.
The model file names no subsystems; reactions are grouped by the subsystem or pathway that their identifiers have in BiGG, VMH, KEGG or MetaCyc, so a group may be only a fragment of its pathway.

reaction | equation | compartment | EC | gene rule | PMID
N-Formyl-L-aspartate amidohydrolase | H2O + N-Formyl-L-aspartate ⇌ L-Aspartate + Formate | cytosol | 3.5.1.15, 3.5.1.8 | 1624__SBML_DOTMSBML_DOT__peg_._1392 | -
N-Formimino-L-glutamate formiminohydrolase | L-Glutamate + Formamide → H2O + N-Formimino-L-glutamate | cytosol | 3.5.3.8 | 1624__SBML_DOTMSBML_DOT__peg_._809 | -
5-Formiminotetrahydrofolate:L-glutamate N-formiminotransferase | L-Glutamate + 5-Formiminotetrahydrofolate ⇌ Tetrahydrofolate + N-Formimino-L-glutamate | cytosol | 2.1.2.5 | 1624__SBML_DOTMSBML_DOT__peg_._752 | -
D-erythro-1-(Imidazol-4-yl)glycerol 3-phosphate hydro-lyase | D-erythro-imidazol-glycerol-phosphate → H2O + imidazole acetol-phosphate | cytosol | 4.2.1.19 | 1624__SBML_DOTMSBML_DOT__peg_._412 | -

Subsystem: Histidine metabolism